24_shewanella_putrefaciens_gca_002157365 (hariszaf/metabolic_toy_model), a genome-scale metabolic model of an organism or community that the file does not name: subsystems with one or two reactions
The model file names no subsystems; reactions are grouped by the subsystem or pathway that their identifiers have in BiGG, VMH, KEGG or MetaCyc, so a group may be only a fragment of its pathway.

Biosynthesis of siderophore group nonribosomal peptides
1. Isochorismate pyruvate-hydrolase (rxn02177_c0), EC 3.3.2.1
   H2O + Isochorismate -> Pyruvate + 2,3-Dihydroxy-2,3-dihydrobenzoate  (cytosol)
   Genes: ENSB:iluK5Lew6qw27XK

S-adenosyl-L-methionine cycle I
1. S-ribosylhomocysteine lyase (rxn05958_c0), EC 4.4.1.21
   S-Ribosylhomocysteine -> Homocysteine + 4-5-dihydroxy-2-3-pentanedione  (cytosol)
   Genes: ENSB:XL75Rh3qCubZ_68

glycerol-3-phosphate to cytochrome bo oxidase electron transfer
1. sn-glycerol 3-phosphate:ubiquinone-8 oxidoreductase (rxn08556_c0), EC 1.1.5.3, 1.1.99.5
   Glycerol-3-phosphate + Ubiquinone-8 -> Glycerone-phosphate + Ubiquinol-8  (cytosol)
   Genes: ENSB:fjVRsE6nvd0p8ZS
2. anaerobic glycerol-3-phosphate dehydrogenase (rxn08558_c0), EC 1.1.5.3, 1.1.99.5
   Glycerol-3-phosphate + 2-Demethylmenaquinone 8 -> Glycerone-phosphate + 2-Demethylmenaquinol 8  (cytosol)
   Genes: ENSB:fjVRsE6nvd0p8ZS

superpathway of (Kdo)2-lipid A biosynthesis
1. D-arabinose-5-phosphate aldose-ketose-isomerase (rxn01117_c0), EC 5.3.1.13
   D-Arabinose5-phosphate <-> D-Ribulose5-phosphate  (cytosol)
   Genes: ENSB:uvQAIJhhMdUbhNr

(aminomethyl)phosphonate degradation
1. diphosphate phosphohydrolase (rxn00001_c0), EC 3.6.1.1
   H2O + PPi -> 2 Phosphate + H+  (cytosol)
   Genes: ENSB:Ezd720uk02NqVbl

Taurine and hypotaurine metabolism
1. ATP:acetate phosphotransferase (rxn00225_c0), EC 2.7.2.1, 2.7.2.15
   ATP + Acetate <-> ADP + Acetylphosphate  (cytosol)
   Genes: ENSB:e9HtTLF_pzMwJxq
2. acetyl-CoA:phosphate acetyltransferase (rxn00173_c0), EC 2.3.1.8
   Phosphate + Acetyl-CoA <-> CoA + Acetylphosphate  (cytosol)
   Genes: ENSB:AVStmXV8PTSNBC4

2-deoxy-D-glucose 6-phosphate degradation
1. 2-deoxy-D-gluconate 3-dehydrogenase (rxn02842_c0), EC 1.1.1.125
   NAD + 2-Deoxy-D-gluconate <-> NADH + H+ + 3-Dehydro-2-deoxy-D-gluconate  (cytosol)
   Genes: ENSB:Wz9FZjSI-2Fe5H_
2. 2-Deoxy-D-glucose 6-phosphate phosphohydrolase (rxn01883_c0), EC 3.1.3.68
   H2O + 2-Deoxy-D-glucose 6-phosphate -> Phosphate + H+ + 2-Deoxy-D-glucose  (cytosol)
   Genes: ENSB:xyYfbQFVBmk2nd6

Inositol phosphate metabolism
1. 1D-myo-Inositol 1-phosphate phosphohydrolase (rxn00881_c0), EC 3.1.3.25
   H2O + Inositol 1-phosphate -> Phosphate + L-Inositol  (cytosol)
   Genes: ENSB:a_vAVZUdKzB1SNn
2. 1D-myo-Inositol 4-phosphate phosphohydrolase (rxn00882_c0), EC 3.1.3.25
   H2O + Inositol 4-phosphate -> Phosphate + L-Inositol  (cytosol)
   Genes: ENSB:a_vAVZUdKzB1SNn

sporopollenin precursors biosynthesis
1. lauroyl-CoA hydrolase (rxn08440_c0), EC 3.1.2.2
   H2O + Lauroyl-CoA -> CoA + H+ + ddca  (cytosol)
   Genes: ENSB:iaKvldh8rIrz1yE

Tyrosine metabolism
1. Homogentisate:oxygen 1,2-oxidoreductase (decyclizing) (rxn01825_c0), EC 1.13.11.5
   O2 + Homogentisate -> H+ + 4-Maleylacetoacetate  (cytosol)
   Genes: ENSB:2qlTtEWXQY-gCLw
2. 4-fumarylacetoacetate fumarylhydrolase (rxn00993_c0), EC 3.7.1.2
   H+ + Fumarate + Acetoacetate <-> H2O + Fumarylacetoacetate  (cytosol)
   Genes: ENSB:Q0Cx3iJMcKtNgPg

Cyanoamino acid metabolism
1. (5-Glutamyl)-peptide:amino-acid 5-glutamyltransferase (rxn02791_c0), EC 2.3.2.2
   L-Glutamate + L-3-Cyanoalanine <-> H2O + gamma-Glutamyl-beta-cyanoalanine  (cytosol)
   Genes: ENSB:xfUqV-8NcGHm5Ol or ENSB:5vArNUJ3wMZxJm9

L-lysine biosynthesis I
1. L-Aspartate-4-semialdehyde hydro-lyase (adding pyruvate and cyclizing) (rxn01644_c0), EC 4.2.1.52
   Pyruvate + L-Aspartate4-semialdehyde -> 2 H2O + H+ + Dihydrodipicolinate  (cytosol)
   Genes: ENSB:mI6o41qMiK9CtRL

superpathway of phospholipid biosynthesis I (bacteria)
1. acyl-CoA:sn-glycerol-3-phosphate 1-O-acyltransferase (rxn10204_c0), EC 2.3.1.15
   Glycerol-3-phosphate + strcoa -> CoA + 1-octadecanoyl-sn-glycerol 3-phosphate  (cytosol)
   Genes: ENSB:jI7GUnV-pMgFstM

Ascorbate and aldarate metabolism
1. L-Arabinonate hydro-lyase (rxn01828_c0), EC 4.2.1.25
   L-Arabinonate -> H2O + 2-Dehydro-3-deoxy-L-pentonate  (cytosol)
   Genes: ENSB:pieYnnPCmp8-01Z

superoxide radicals degradation
1. Superoxide:superoxide oxidoreductase (rxn00206_c0), EC 1.15.1.1
   O2 + H2O2 -> 2 H+ + 2 O2-  (cytosol)
   Genes: ENSB:0SPeOUmlw76m9eN or ENSB:Tk0QsZ09xMG8tiE

Geraniol degradation
1. Geranoyl-CoA:carbon-dioxide ligase (ADP-forming) (rxn02497_c0), EC 6.4.1.5
   ATP + H2CO3 + Geranoyl-CoA -> ADP + Phosphate + H+ + Isohexenyl-glutaconyl-CoA  (cytosol)
   Genes: ENSB:rROVFSf8GL41u0e
2. 3-hydroxy-3-(4-methylpent-3-en-1-yl)glutaryl-CoA acetate-lyase (7-methyl-3-oxooct-6-enoyl-CoA-forming) (rxn07879_c0), EC 4.1.3.26, 4.1.3.4
   3-Hydroxy-3-(4-methylpent-3-en-1-yl)glutaryl-CoA <-> Acetate + 7-Methyl-3-oxo-6-octenoyl-CoA  (cytosol)
   Genes: ENSB:qCkKPZTkPQ4Hvzy

Aminoacyl-tRNA biosynthesis
1. L-Proline:tRNA(Pro) ligase (AMP-forming) (rxn06445_c0), EC 6.1.1.15
   ATP + L-Proline + tRNA(Pro) -> PPi + AMP + 2 H+ + L-Prolyl-tRNA(Pro)  (cytosol)
   Genes: ENSB:sAKiJUgXjisa9cF

rubber biosynthesis
1. Farnesyl diphosphate:Isopentenyl diphosphate farnesyl cistransferase (rxn03843_c0), EC 2.5.1.-
   Isopentenyldiphosphate + Farnesyldiphosphate -> PPi + H+ + trans,trans,cis-Geranylgeranyl diphosphate  (cytosol)
   Genes: ENSB:i6Yl2S6GMmG-NVE

Lipid A-core biosynthesis (E. coli K-12)
1. heptosyltransferase II (LPS core synthesis) (rxn08711_c0), EC 2.-.-.-
   ADP-L-glycero-D-manno-heptose + heptosyl-kdo2-lipidA <-> ADP + heptosyl-heptosyl-kdo2-lipidA  (cytosol)
   Genes: ENSB:Uwq5jTgidj8UP6k

Fructose and mannose metabolism
1. D-Fructose 1-phosphate D-glyceraldehyde-3-phosphate-lyase (rxn01870_c0), EC 4.1.2.13
   D-fructose-1-phosphate <-> Glycerone-phosphate + D-Glyceraldehyde  (cytosol)
   Genes: ENSB:XJQCP34pFdJF4uq

glycerol degradation V
1. Phosphoenolpyruvate:glycerone phosphotransferase (rxn00745_c0), EC 2.7.1.121
   Phosphoenolpyruvate + Glycerone <-> Pyruvate + Glycerone-phosphate  (cytosol)
   Genes: ENSB:WAuCn93TcUxNeQk

formaldehyde oxidation II (glutathione-dependent)
1. S-(hydroxymethyl)glutathione:NADP+ oxidoreductase (rxn04938_c0), EC 1.1.1.284
   NADP + S-(Hydroxymethyl)glutathione <-> NADPH + H+ + S-Formylglutathione  (cytosol)
   Genes: ENSB:QVqDN0-ADwbJ4Gw

heterolactic fermentation
1. rxn11040 (rxn11040_c0), EC 1.1.1.343, 1.1.1.44
   NAD + 6-Phospho-D-gluconate -> NADH + CO2 + D-Ribulose5-phosphate  (cytosol)
   Genes: ENSB:S92UtZiL8e3gCgm

ATP biosynthesis
1. F(1)-ATPase (rxn08173_c0), EC 3.6.3.14, 7.1.2.2
   ADP [cytosol] + Phosphate [cytosol] + 4 H+ [extracellular] <-> H2O [cytosol] + ATP [cytosol] + 3 H+ [cytosol]
   Genes: ENSB:BJjDACYJzDdHmL1 or (ENSB:pVtoUH-T7ECzhcN and ENSB:j6USCtGEtnNOF6J and ENSB:vGe0ZDhAi3UaIfU and ENSB:eqn6F2el3-hD-7S and ENSB:ELlSwjImCpSKnGS and ENSB:zlh6mqZOALcV_Eg) or ENSB:8hgUnI-K4HnbRPn or ENSB:tdyDYSz0SnasaFd

adenosylcobalamin biosynthesis II (aerobic)
1. S-adenosyl-L-methionine:uroporphyrinogen-III C-methyltransferase (rxn05005_c0), EC 2.1.1.107
   S-Adenosyl-L-methionine + UroporphyrinogenIII <-> S-Adenosyl-homocysteine + H+ + Precorrin 1  (cytosol)
   Genes: ENSB:Uo8I8GS01XAL3aj
2. S-adenosyl-L-methionine:precorrin-1 C-methyltransferase (rxn05006_c0), EC 2.1.1.107
   S-Adenosyl-L-methionine + Precorrin 1 <-> S-Adenosyl-homocysteine + Precorrin 2  (cytosol)
   Genes: ENSB:Uo8I8GS01XAL3aj

D-Alanine metabolism
1. alanine racemase (rxn00283_c0), EC 5.1.1.1
   L-Alanine <-> D-Alanine  (cytosol)
   Genes: ENSB:F_8ky64Jd35tu-t
2. D-AlanineD-Alanine ligase (ADP-forming) (rxn00851_c0), EC 6.3.2.4
   ATP + 2 D-Alanine -> ADP + Phosphate + H+ + Ala-Ala  (cytosol)
   Genes: ENSB:S0c97lidItVm0i2

Butanoate metabolism
1. Acetoacetate:CoA ligase (AMP-forming) (rxn00988_c0), EC 6.2.1.16
   ATP + CoA + Acetoacetate -> PPi + AMP + H+ + Acetoacetyl-CoA  (cytosol)
   Genes: (ENSB:zsUwshzmTQO0TTw or ENSB:wZCqEAS0VgzQjYD or ENSB:-GyKsID1h7DQqNL or ENSB:UDLr-0YA0hy-CDO or ENSB:mGnH31BF-jsVCd9) and ENSB:0YieitkfpBG9vcC
2. (R,R)-Butane-2,3-diol:NAD+ oxidoreductase (rxn39373_c0), EC 1.1.1.4
   NAD + BDOH <-> NADH + H+ + (-)-acetoin  (cytosol)
   Genes: ENSB:8cMXDLXzQf288Y2

superpathway of methylglyoxal degradation
1. D-lactate dehydrogenase (rxn08783_c0), EC 1.1.-.-, 1.1.2.4, 1.1.5.-
   D-Lactate + Ubiquinone-8 -> Pyruvate + Ubiquinol-8  (cytosol)
   Genes: ENSB:ag6PfXxr-dwo52n

aerobic respiration I (cytochrome c)
1. dihydronicotinamide adenine dinucleotide-coenzyme Q reductase (rxn08975_c0), EC 1.6.5.2, 1.6.5.3, 1.6.5.9
   NADH + H+ + Ubiquinone-8 -> NAD + Ubiquinol-8  (cytosol)
   Genes: ENSB:H2Qk4MIdmaC7yQO or ENSB:jdOjfYXJSXAn_Wq
2. fumarate reductase complex (i.e. FRD, involved in anaerobic respiration, repressed in aerobic respiration) (rxn09272_c0), EC 1.3.5.1, 1.3.99.1
   Succinate + Ubiquinone-8 <-> Fumarate + Ubiquinol-8  (cytosol)
   Genes: (ENSB:j5Tyv-6i822ohW8 and ENSB:23ywBfLGLl6J0t6) or ENSB:plRkkYDg9CXkATS or ENSB:2tqPw2oNJtRbRP1 or ENSB:qe0M7sjqkKrQeLX or ENSB:mb3WqkGycQYfyRE

Biosynthesis of unsaturated fatty acids
1. Stearoyl-CoA hydrolase (rxn08444_c0), EC 3.1.2.2
   H2O + strcoa -> CoA + H+ + ocdca  (cytosol)
   Genes: ENSB:iaKvldh8rIrz1yE

ophiobolin F biosynthesis
1. geranylgeranyl-diphosphate:isopentenyl-diphosphate transtransferase (rxn05287_c0), EC 2.5.1.81
   Isopentenyldiphosphate + Geranylgeranyl diphosphate -> PPi + H+ + pendp  (cytosol)
   Genes: ENSB:CntiNz7jVi_ho7h

phenylmercury acetate degradation
1. Hg:NADP+ oxidoreductase (rxn02021_c0), EC 1.16.1.1
   NADP + Hg <-> NADPH + H+ + Hg2+  (cytosol)
   Genes: ENSB:0LzbVemOD03Oc1C or ENSB:VY1wiFt-PtsGfwa

Selenocompound metabolism
1. ATP:selenide, water phosphotransferase (rxn02569_c0), EC 2.7.9.3
   H2O + ATP + Selenide -> Phosphate + AMP + 2 H+ + Selenophosphate  (cytosol)
   Genes: ENSB:X7WiKVt3EO9w9h2

long-chain fatty acid activation
1. acyl-coenzyme A ligase (rxn09449_c0), EC 6.2.1.3
   ATP + CoA + ocdca -> PPi + AMP + H+ + strcoa  (cytosol)
   Genes: ENSB:zsUwshzmTQO0TTw or ENSB:wZCqEAS0VgzQjYD or ENSB:-GyKsID1h7DQqNL or ENSB:UDLr-0YA0hy-CDO or ENSB:mGnH31BF-jsVCd9
2. acyl-coenzyme A ligase (rxn05736_c0), EC 6.2.1.3
   ATP + CoA + Myristic acid -> PPi + AMP + H+ + Myristoyl-CoA  (cytosol)
   Genes: ENSB:zsUwshzmTQO0TTw or ENSB:wZCqEAS0VgzQjYD or ENSB:-GyKsID1h7DQqNL or ENSB:UDLr-0YA0hy-CDO or ENSB:mGnH31BF-jsVCd9

L-valine degradation I
1. isobutyryl-CoA dehydrogenase (rxn01924_c0), EC 1.3.8.-
   FADH2 + Methacrylyl-CoA -> FAD + H+ + Isobutyryl-CoA  (cytosol)
   Genes: ENSB:40StkjGqs2eTThL

Carbon fixation pathways in prokaryotes
1. Succinate:(acceptor) oxidoreductase (rxn00288_c0), EC 1.3.99.1
   Fumarate + FADH2 -> FAD + Succinate + H+  (cytosol)
   Genes: ENSB:23ywBfLGLl6J0t6 or ENSB:j5Tyv-6i822ohW8

Aminobenzoate degradation
1. 4-Nitrophenyl phosphate phosphohydrolase (rxn02166_c0), EC 3.1.3.1, 3.1.3.2, 3.1.3.41
   H2O + 4-Nitrophenyl phosphate -> Phosphate + PNP  (cytosol)
   Genes: ENSB:ZuwQeHzrT4HVVwd or ENSB:ACfHU-t_UrMOHED or ENSB:5J2485uaCEUpLOT or ENSB:0Qo5Y5luGt2FLq7

superpathway of histidine, purine, and pyrimidine biosynthesis
1. (S)-dihydroorotate:quinone oxidoreductase (rxn08335_c0), EC 1.3.3.1, 1.3.5.2
   S-Dihydroorotate + Ubiquinone-8 -> Orotate + Ubiquinol-8  (cytosol)
   Genes: ENSB:jUH-US-qWA0bQmm

9-decynoate biosynthesis
1. acyl-[acyl-carrier-protein] synthetase  (n-C10:0) (rxn08021_c0), EC 6.2.1.20
   ATP + Decanoate + ACP -> PPi + AMP + H+ + Decanoyl-ACP  (cytosol)
   Genes: ENSB:CGKsVl87sHtJkEE or ENSB:vWCwx6DQRFInW2k or ENSB:3b-kNMGc3oNsE8X or ENSB:NpwxRIqsV3qa51o

superpathway of purine nucleotides de novo biosynthesis II
1. glycinamide ribonucleotide transformylase (rxn04783_c0), EC 2.1.2.-
   ATP + Formate + GAR -> ADP + Phosphate + H+ + N-Formyl-GAR  (cytosol)
   Genes: ENSB:s5jw-6sAM36lNUo

pentose phosphate pathway (oxidative branch) I
1. D-glucose-6-phosphate:NADP+ 1-oxidoreductase (rxn00604_c0), EC 1.1.1.363, 1.1.1.49
   NADP + D-glucose-6-phosphate <-> NADPH + H+ + 6-phospho-D-glucono-1-5-lactone  (cytosol)
   Genes: ENSB:lg5FXstmJLVvJaA

thiamine diphosphate biosynthesis I (E. coli)
1. thiamin phosphate synthase (rxn23043_c0), EC 2.5.1.3
   2 H+ + 4-Amino-2-methyl-5-diphosphomethylpyrimidine + (2R,5Z)-4-methyl-5-[2-(phosphonatooxy)ethylidene]-2,5-dihydro-1,3-thiazole-2-carboxylate -> CO2 + PPi + Thiamine phosphate  (cytosol)
   Genes: ENSB:PI_1W4_YAVRCgUN

thiazole biosynthesis II (aerobic bacteria)
1. ATP:[ThiS] adenylyltransferase (rxn25839_c0), EC 2.7.7.73, 2.7.7.M15
   PPi + Adenylated-ThiS-Proteins -> ATP + C-terminal Gly-Gly residue  (cytosol)
   Genes: ENSB:wqpQm520ve0h1pi
2. thiazole synthase (rxn27289_c0), EC 2.8.1.10
   2 H2O + H+ + (2R,5Z)-4-methyl-5-[2-(phosphonatooxy)ethylidene]-2,5-dihydro-1,3-thiazole-2-carboxylate + C-terminal Gly-Gly residue -> 1-deoxy-D-xylulose5-phosphate + Iminoglycine + C-terminal Gly-NH-CH(2)-C(O)SH residue  (cytosol)
   Genes: ENSB:RVklv8dgvdopp8z

bis(guanylyl molybdenum cofactor) biosynthesis
1. rxn41683_c0
   H+ + Molybdopterin + Mo-molybdopterin <-> H2O + bis(molybdenum cofactor)  (cytosol)
   Genes: ENSB:xwxAVMgTupUfzRD
2. rxn44539_c0, EC 2.7.7.77
   2 GTP + bis(molybdenum cofactor) <-> 2 PPi + bis(guanylyl molybdopterin) cofactor  (cytosol)
   Genes: ENSB:xwxAVMgTupUfzRD

cytidylyl molybdenum cofactor biosynthesis
1. molybdenum cofactor cytidylyltransferase (rxn26361_c0), EC 2.7.7.76
   CTP + Mo-molybdopterin <-> PPi + MCD  (cytosol)
   Genes: ENSB:sXC49zITwWkofCu

prenylated FMNH2 biosynthesis
1. rxn46694_c0, EC 2.5.1.129
   FMNH2 + DMAP <-> Phosphate + 3,3,4,5-tetramethyl-7-[(2S,3S,4R)-2,3,4-trihydroxy-5-(phosphonatooxy)pentyl]-2,3-dihydro-1H,7H-naphtho[1,8-fg]pteridine-9,11(8H,10H)-dione  (cytosol)
   Genes: ENSB:xCoxdZP-xu0fWxO

biotin biosynthesis II
1. L-lysine:8-amino-7-oxononanoate aminotransferase (rxn40439_c0), EC 2.6.1.105
   L-Lysine + 8-Amino-7-oxononanoate <-> 7-8-Diaminononanoate + Allysine  (cytosol)
   Genes: ENSB:2-WvoLakZxoztWI

thiazole biosynthesis I (facultative anaerobic bacteria)
1. rxn42709_c0, EC 4.1.99.19
   NADPH + S-Adenosyl-L-methionine + L-Tyrosine <-> NADP + L-Methionine + p-Cresol + 5'-Deoxyadenosine + Iminoglycine  (cytosol)
   Genes: ENSB:aP0c3rpc6wGdC4b

guanylyl molybdenum cofactor biosynthesis
1. MobA (rxn26021_c0), EC 2.7.7.77
   GTP + Mo-molybdopterin <-> PPi + MGD  (cytosol)
   Genes: ENSB:xwxAVMgTupUfzRD

pyruvate fermentation to acetate and lactate I
1. pyruvate:NAD+ 2-oxidoreductase (CoA-acetylating) (rxn00154_c0), EC 1.2.1.-, 1.2.1.M10, 1.2.4.1
   NAD + CoA + Pyruvate -> NADH + CO2 + Acetyl-CoA  (cytosol)
   Genes: ENSB:JGVCRLxzXKoCPUp or ENSB:JGVCRLxzXKoCPUp or ENSB:R3JjfofUBIGeTPE or ENSB:k3QRVsRwsmvPAsv

bis(tungstenpterin) cofactor biosynthesis
1. tungstate transport via ABC system (periplasm) (rxn09333_c0), EC 7.3.2.g
   H2O [cytosol] + ATP [cytosol] + tungstate [extracellular] -> ADP [cytosol] + Phosphate [cytosol] + H+ [cytosol] + tungstate [cytosol]
   Genes: ENSB:G5jCmjZ5sl_EOHs or ENSB:WKZ8B10l2yD_BM7 or ENSB:mZuKh8Gsh5BDry_

methylerythritol phosphate pathway I
1. rxn43581_c0, EC 1.17.7.3
   H2O + 1-Hydroxy-2-methyl-2-butenyl 4-diphosphate + Oxidized-flavodoxins <-> 2 H+ + 2-C-methyl-D-erythritol2-4-cyclodiphosphate + Reduced-flavodoxins  (cytosol)
   Genes: ENSB:n26URTEDTW2YbrY

lipoate biosynthesis and incorporation III (Bacillus)
1. octanoyl:GcvH transferase (rxn23336_c0), EC 2.3.1.181
   Octanoyl-ACP + Gcv-H <-> H+ + ACP + N(6)-octanoyl-L-lysine residue  (cytosol)
   Genes: ENSB:Bw-EM3dqPYVfVOp

pyoverdine I biosynthesis
1. rxn42682_c0, EC 1.14.13.195
   NADPH + O2 + Ornithine <-> H2O + NADP + (2S)-2-azaniumyl-5-(hydroxyamino)pentanoate  (cytosol)
   Genes: ENSB:rMJOb8UuS-mhv2n

glycogen degradation I
1. maltodextrin phosphorylase (rxn26127_c0), EC 2.4.1.1
   Phosphate + Maltotetraose -> Glucose-1-phosphate + Amylotriose  (cytosol)
   Genes: ENSB:0wvG72B4ex1Rgcj

Tryptophan metabolism
1. rxn02989 (rxn02989_c0)
   2-Amino-3-carboxymuconate semialdehyde -> H2O + Quinolinate  (cytosol)

L-lysine degradation VII
1. RXN-8243 (rxn24718_c0)
   H2O2 + 2-Oxo-6-aminocaproate -> H2O + CO2 + 5-Aminopentanoate  (cytosol)